# Cardiolipin Biosynthesis CL(i-12:0/19:0/21:0/i-21:0) (SMP0245470)

Organism: Homo sapiens
Category: Metabolite Pathway / Metabolic

## Description
Cardiolipin (CL) is an important component of the inner mitochondrial membrane where it constitutes about 20% of the total lipid composition. It is essential for the optimal function of numerous enzymes that are involved in mitochondrial energy metabolism (Wikipedia). Cardiolipin biosynthesis occurs mainly in the mitochondria, but there also exists an alternative synthesis route for CDP-diacylglycerol that takes place in the endoplasmic reticulum. This second route may supplement this pathway. All membrane-localized enzymes are coloured dark green in the image. First, dihydroxyacetone phosphate (or glycerone phosphate) from glycolysis is used by the cytosolic enzyme glycerol-3-phosphate dehydrogenase [NAD(+)] to synthesize sn-glycerol 3-phosphate. Second, the mitochondrial outer membrane enzyme glycerol-3-phosphate acyltransferase esterifies an acyl-group to the sn-1 position of sn-glycerol 3-phosphate to form 1-acyl-sn-glycerol 3-phosphate (lysophosphatidic acid or LPA). Third, the enzyme 1-acyl-sn-glycerol-3-phosphate acyltransferase converts LPA into phosphatidic acid (PA or 1,2-diacyl-sn-glycerol 3-phosphate) by esterifying an acyl-group to the sn-2 position of the glycerol backbone. PA is then transferred to the inner mitochondrial membrane to continue cardiolipin synthesis. Fourth, magnesium-dependent phosphatidate cytidylyltransferase catalyzes the conversion of PA into CDP-diacylglycerol. Fifth, CDP-diacylglycerol--glycerol-3-phosphate 3-phosphatidyltransferase synthesizes phosphatidylglycerophosphate (PGP). Sixth, phosphatidylglycerophosphatase and protein-tyrosine phosphatase dephosphorylates PGP to form phosphatidylglycerol (PG). Last, cardiolipin synthase catalyzes the synthesis of cardiolipin by transferring a phosphatidyl group from a second CDP-diacylglycerol to PG. It requires a divalent metal cation cofactor.

## Proteins
Glycerol-3-phosphate dehydrogenase [NAD(+)], cytoplasmic (GPD1, P21695); 1-Acyl-sn-glycerol-3-phosphate acyltransferase epsilon (AGPAT5, Q9NUQ2); Phosphatidate cytidylyltransferase 2 (CDS2, O95674); CDP-diacylglycerol--glycerol-3-phosphate 3-phosphatidyltransferase, mitochondrial (PGS1, Q32NB8); Phosphatidylglycerophosphatase and protein-tyrosine phosphatase 1 (PTPMT1, Q8WUK0); Cardiolipin synthase (CRLS1, Q9UJA2); Glycerol-3-phosphate acyltransferase

## Genes in the diagram
GPAM

## Metabolites
Coenzyme A; Cytidine monophosphate; Cytidine triphosphate; Dihydroxyacetone phosphate; Glycerol 3-phosphate; Hydrogen Ion; Isododecanoyl-CoA; LysoPA(i-12:0/0:0); NAD; NADH; Nonadecanoyl-CoA; PG(16:0/16:0); Phosphate; Pyrophosphate; Water

## Reactions among these elements
1. Dihydroxyacetone phosphate + NADH => Glycerol 3-phosphate + NAD; catalyst: Glycerol-3-phosphate dehydrogenase [NAD(+)], cytoplasmic (GPD1)
2. Isododecanoyl-CoA + Glycerol 3-phosphate => Coenzyme A + LysoPA(i-12:0/0:0); catalyst: Glycerol-3-phosphate acyltransferase (GPAM)

## References
PMID 16678169, PMID 21173190, PMID 22409430, PMID 18238778, PMID 16460752, PMID 24549054, PMID 7772607, PMID 14702039, PMID 17974005